# Terpenoid backbone biosynthesis - Pseudomonas solani PSBB082
KEGG pathway psob00900
Organism: Pseudomonas solani PSBB082 (Prokaryotes > Bacteria > other Gammaproteobacteria > Pseudomonas)
Derived from the reference map by orthology, which does not show that the pathway is active here.
Only part of this genome's gene assignments is listed here.
Class: Metabolism > Metabolism of terpenoids and polyketides

Terpenoids, also known as isoprenoids, are a large class of natural products consisting of isoprene (C5) units. There are two biosynthetic pathways, the mevalonate pathway and the non-mevalonate pathway or the MEP/DOXP pathway, for the terpenoid building blocks: isopentenyl diphosphate (IPP) and dimethylallyl diphosphate (DMAPP). The action of prenyltransferases then generates higher-order building blocks: geranyl diphosphate (GPP), farsenyl diphosphate (FPP), and geranylgeranyl diphosphate (GGPP), which are the precursors of monoterpenoids (C10), sesquiterpenoids (C15), and diterpenoids (C20), respectively. Condensation of these building blocks gives rise to the precursors of sterols (C30) and carotenoids (C40). The MEP/DOXP pathway is absent in higher animals and fungi, but in green plants the MEP/DOXP and mevalonate pathways co-exist in separate cellular compartments. The MEP/DOXP pathway, operating in the plastids, is responsible for the formation of essential oil monoterpenes and linalyl acetate, some sesquiterpenes, diterpenes, and carotenoids and phytol. The mevalonate pathway, operating in the cytosol, gives rise to triterpenes, sterols, and most sesquiterpenes.

C10-C20 isoprenoid biosynthesis, bacteria (module M00364, partly present)
1. Dimethylallyl diphosphate + Isopentenyl diphosphate => Geranyl diphosphate. Dimethylallyl diphosphate + Isopentenyl diphosphate <=> Diphosphate + Geranyl diphosphate (R01658, EC 2.5.1.1). Catalysed by geranylgeranyl diphosphate synthase, type II: ispA (ACSC9U_21525).
2. Geranyl diphosphate + Isopentenyl diphosphate => trans,trans-Farnesyl diphosphate. Geranyl diphosphate + Isopentenyl diphosphate <=> Diphosphate + trans,trans-Farnesyl diphosphate (R02003, EC 2.5.1.10). Catalysed by geranylgeranyl diphosphate synthase, type II: ispA.
3. trans,trans-Farnesyl diphosphate + Isopentenyl diphosphate => Geranylgeranyl diphosphate. trans,trans-Farnesyl diphosphate + Isopentenyl diphosphate <=> Diphosphate + Geranylgeranyl diphosphate (R02061, EC 2.5.1.29). Catalysed by geranylgeranyl diphosphate synthase, type II: ispA.

Further reactions
  trans-Anhydromevalonate 5-phosphate => Isopentenyl phosphate. trans-Anhydromevalonate 5-phosphate <=> Isopentenyl phosphate + CO2 (R12895, EC 4.1.1.126). Catalysed by flavin prenyltransferase: ubiX (ACSC9U_21275).
  1-Deoxy-D-xylulose 5-phosphate => 2-C-Methyl-D-erythritol 4-phosphate. 2-C-Methyl-D-erythritol 4-phosphate + NADP+ <=> 1-Deoxy-D-xylulose 5-phosphate + NADPH + H+ (R05688, EC 1.1.1.267). Catalysed by 1-deoxy-D-xylulose-5-phosphate reductoisomerase: ispC (ACSC9U_02245).
  2-C-Methyl-D-erythritol 2,4-cyclodiphosphate => 1-Hydroxy-2-methyl-2-butenyl 4-diphosphate. 2-C-Methyl-D-erythritol 2,4-cyclodiphosphate + 2 Reduced ferredoxin <=> 1-Hydroxy-2-methyl-2-butenyl 4-diphosphate + H2O + 2 Oxidized ferredoxin (R08689, EC 1.17.7.1). Catalysed by (E)-4-hydroxy-3-methylbut-2-enyl-diphosphate synthase: ispG (ACSC9U_01375).
  2-C-Methyl-D-erythritol 2,4-cyclodiphosphate => 1-Hydroxy-2-methyl-2-butenyl 4-diphosphate. 1-Hydroxy-2-methyl-2-butenyl 4-diphosphate + H2O + Oxidized flavodoxin <=> 2-C-Methyl-D-erythritol 2,4-cyclodiphosphate + Reduced flavodoxin (R10859, EC 1.17.7.3). Catalysed by (E)-4-hydroxy-3-methylbut-2-enyl-diphosphate synthase: ispG.
